Glycine, serine and threonine metabolism in an organism or community that the file does not name
Subsystem of fbc_iIA409_20Z (mishakula-group/Dechloromonas_agitata_GSM), a genome-scale metabolic model of an organism or community that the file does not name. It holds 3 reactions and 2 genes.
The model file names no subsystems; reactions are grouped by the subsystem or pathway that their identifiers have in BiGG, VMH, KEGG or MetaCyc, so a group may be only a fragment of its pathway.

1. phosphoserine phosphatase (PSP), EC 3.1.3.3
   3-phospho-L-serine + H2O => L-serine + phosphate  (cytosol)
   Genes: MEALZ_1032

2. serine-glyoxylate aminotransferase (SGAT), EC 2.6.1.45
   glyoxylate + L-serine => glycine + hydroxypyruvate  (cytosol)
   Genes: MEALZ_3218

3. 5-aminolevulinate synthase (ALAS)
   glycine + H+ + succinyl-CoA => 5-amino-levulinate + CO2 + CoA  (cytosol)